UMP biosynthesis II in an organism or community that the file does not name
Subsystem of Cecum.out.p_ctg.gfa.seq.fa.len.circular.fa.152 (ParkinsonLab/ChickenGIT_modeling), a genome-scale metabolic model of an organism or community that the file does not name. It holds 11 reactions and 7 genes.

1. hydrogen-carbonate:L-glutamine amido-ligase (ADP-forming, carbamate-phosphorylating) (rxn00414_c0), EC 6.3.5.5, 2.7.2.9
   H2O + 2 ATP + L-Glutamine + H2CO3 -> 2 H+ + 2 ADP + Phosphate + Carbamoylphosphate + L-Glutamate  (cytosol)
   Genes: Cecum_out_p_ctg_gfa_seq_fa_len_circular__419617_420648 and Cecum_out_p_ctg_gfa_seq_fa_len_circular__420671_423850
   KEGG R00575; MetaNetX MNXR96485

2. Carbamoyl-phosphate:L-aspartate carbamoyltransferase (rxn01018_c0), EC 2.1.3.2
   Carbamoylphosphate + L-Aspartate <-> H+ + Phosphate + N-Carbamoyl-L-aspartate  (cytosol)
   Genes: Cecum_out_p_ctg_gfa_seq_fa_len_circular__688171_687257
   KEGG R01397; MetaNetX MNXR96080

3. (S)-Dihydroorotate amidohydrolase (rxn01465_c0), EC 3.5.2.3
   H2O + S-Dihydroorotate <-> H+ + N-Carbamoyl-L-aspartate  (cytosol)
   Genes: Cecum_out_p_ctg_gfa_seq_fa_len_circular__687245_686007
   KEGG R01993; MetaNetX MNXR97428

4. rxn07456 (rxn07456_c0), EC 6.3.5.5, 2.7.2.9
   2 ATP + NH3 + H2CO3 -> 2 H+ + 2 ADP + Phosphate + Carbamoylphosphate  (cytosol)
   Genes: Cecum_out_p_ctg_gfa_seq_fa_len_circular__419617_420648 and Cecum_out_p_ctg_gfa_seq_fa_len_circular__420671_423850
   KEGG R07641; MetaNetX MNXR96486

5. (S)-dihydroorotate:quinone oxidoreductase (rxn08335_c0), EC 1.3.98.1, 1.3.3.1
   S-Dihydroorotate + Ubiquinone-8 -> Orotate + Ubiquinol-8  (cytosol)

6. Orotidine-5'-phosphate:diphosphate phospho-alpha-D-ribosyl-transferase (rxn01362_c0), EC 2.4.2.10
   PRPP + Orotate -> H+ + PPi + Orotidylic acid  (cytosol)
   Genes: Cecum_out_p_ctg_gfa_seq_fa_len_circular__681704_681060
   KEGG R01870; MetaNetX MNXR102231

7. orotidine-5'-phosphate carboxy-lyase (UMP-forming) (rxn00710_c0), EC 4.1.1.23
   H+ + Orotidylic acid -> CO2 + UMP  (cytosol)
   Genes: Cecum_out_p_ctg_gfa_seq_fa_len_circular__685956_685081
   KEGG R00965; MetaNetX MNXR102190

8. dihydroorotic acid (menaquinone-8) (rxn08336_c0), EC 1.3.98.1, 1.3.3.1
   S-Dihydroorotate + Menaquinone 8 -> Orotate + Menaquinol 8  (cytosol)
   Genes: Cecum_out_p_ctg_gfa_seq_fa_len_circular__682699_681794

9. 5-fluorouridine monophosphate:diphosphate phospho-alpha-D-ribosyl-transferase (rxn11759_c0), EC 2.4.2.10
   PRPP + 5-FU -> PPi + 5-Fluorouridine monophosphate  (cytosol)
   Genes: Cecum_out_p_ctg_gfa_seq_fa_len_circular__681704_681060
   KEGG R08231; MetaNetX MNXR95071

10. Fumarate dependent DHORD (rxn13251_c0), EC 1.3.98.1, 1.3.3.1
   Fumarate + S-Dihydroorotate -> Orotate + Succinate  (cytosol)
   Genes: Cecum_out_p_ctg_gfa_seq_fa_len_circular__682699_681794
   KEGG R01867; MetaNetX MNXR97425

11. Dihydroorotate dehydrogenase (rxn27812_c0), EC 1.3.98.1, 1.3.3.1
   O2 + S-Dihydroorotate -> H2O2 + Orotate  (cytosol)
   Genes: Cecum_out_p_ctg_gfa_seq_fa_len_circular__682699_681794